KBase model GCF_000013945.1: Lipopolysaccharide Biosynthesis / Recycling
Organism: Leptospira borgpetersenii serovar Hardjo-bovis str. L550
10 reactions.
The model file names no subsystems; reactions are grouped by the subsystem or pathway that their identifiers have in BiGG, VMH, KEGG or MetaCyc, so a group may be only a fragment of its pathway.

- ATP + heptosyl-heptosyl-kdo2-lipidA → ADP + 4 H+ + phospho-heptosyl-heptosyl-kdo2-lipidA in the cytosol. LPS heptose kinase I (LPS core synthesis), no gene assigned.
- ADP-L-glycero-D-manno-heptose + phospho-heptosyl-heptosyl-kdo2-lipidA → ADP + heptosyl-phospho-heptosyl-heptosyl-kdo2-lipidA in the cytosol. heptosyltransferase III (LPS core synthesis), no gene assigned.
- ATP + heptosyl-phospho-heptosyl-heptosyl-kdo2-lipidA → ADP + H+ + phospho-heptosyl-phospho-heptosyl-heptosyl-kdo2-lipidA in the cytosol. LPS heptose kinase II (LPS core synthesis), no gene assigned.
- CMP-KDO + phospho-heptosyl-phospho-heptosyl-heptosyl-kdo2-lipidA → CMP + H+ + kdo-phospho-heptosyl-phospho-heptosyl-heptosyl-kdo2-lipidA in the cytosol. 3-deoxy-D-manno-octulosonic acid transferase III (LPS core biosynthesis), no gene assigned.
- 4 H+ + dTDP-rhamnose + kdo-phospho-heptosyl-phospho-heptosyl-heptosyl-kdo2-lipidA → dTDP + inner core oligosaccharide lipid A in the cytosol. rhamnosyltransferase I (LPS core biosynthesis), no gene assigned.
- UDP-glucose + inner core oligosaccharide lipid A → UDP + 4 H+ + glucosyl-inner core oligosaccharide lipid A in the cytosol. glucosyltransferase I (LPS core synthesis), no gene assigned.
- UDP-glucose + glucosyl-inner core oligosaccharide lipid A → UDP + galactosyl-glucosyl-inner core oligosaccharide lipid A in the cytosol. galactosyltransferase I (LPS core synthesis), no gene assigned.
- UDP-glucose + galactosyl-glucosyl-inner core oligosaccharide lipid A → UDP + glucosyl-galactosyl-glucosyl-inner core oligosaccharide lipid A in the cytosol. glucosyltransferase II (LPS core synthesis), no gene assigned.
- UDP-glucose + glucosyl-galactosyl-glucosyl-inner core oligosaccharide lipid A → UDP + glucosyl-glucosyl-galactosyl-glucosyl-inner core oligosaccharide lipid A in the cytosol. glucosyltransferase III (LPS core synthesis), no gene assigned.
- ADP-L-glycero-D-manno-heptose + glucosyl-glucosyl-galactosyl-glucosyl-inner core oligosaccharide lipid A → ADP + core oligosaccharide lipid A in the cytosol. heptosyltransferase IV (LPS core synthesis), no gene assigned.